Biosynthesis of secondary metabolites - Sandaracinobacteroides saxicola (part 2 of 3)
KEGG pathway sand01110
Organism: Sandaracinobacteroides saxicola (Prokaryotes > Bacteria > Alphaproteobacteria > Sandaracinobacteroides)
The steps and any description are KEGG's general ones. This genome's genes are matched to them by orthology.

Siroheme biosynthesis, glutamyl-tRNA => siroheme (module M00846, partly present):
1. L-Glutamyl-tRNA(Glu) <=> (S)-4-Amino-5-oxopentanoate. Reaction R04109. No gene is listed for this step.
2. (S)-4-Amino-5-oxopentanoate <=> 5-Aminolevulinate. Reaction R02272. No gene is listed for this step.
3. 5-Aminolevulinate <=> Porphobilinogen. Reaction R00036 (hemB), as in step 4 of module M00121.
4. Porphobilinogen <=> Hydroxymethylbilane. Reaction R00084 (hemC), as in step 5 of module M00121.
5. Hydroxymethylbilane <=> Uroporphyrinogen III. Reaction R03165 (H3309_06655), as in step 6 of module M00121.
6. Uroporphyrinogen III <=> Precorrin 2. 2 S-Adenosyl-L-methionine + Uroporphyrinogen III <=> 2 S-Adenosyl-L-homocysteine + Precorrin 2 (R03194, EC 2.1.1.107). Catalysed by uroporphyrin-III C-methyltransferase / precorrin-2 dehydrogenase / sirohydrochlorin ferrochelatase: H3309_01895; uroporphyrin-III C-methyltransferase: cobA (H3309_16190).
7. Precorrin 2 <=> Sirohydrochlorin. Precorrin 2 + NAD+ <=> Sirohydrochlorin + NADH + H+ (R03947, EC 1.3.1.76). Catalysed by uroporphyrin-III C-methyltransferase / precorrin-2 dehydrogenase / sirohydrochlorin ferrochelatase: H3309_01895.
8. Sirohydrochlorin <=> Siroheme. Siroheme + 2 H+ <=> Fe2+ + Sirohydrochlorin (R02864, EC 4.99.1.4). Catalysed by uroporphyrin-III C-methyltransferase / precorrin-2 dehydrogenase / sirohydrochlorin ferrochelatase: H3309_01895.

Ornithine-ammonia cycle (module M00978, partly present):
1. Ammonia <=> L-Glutamine. ATP + L-Glutamate + Ammonia <=> ADP + Orthophosphate + L-Glutamine (R00253, EC 6.3.1.2). Catalysed by glutamine synthetase: glnA (H3309_13115).
2. L-Glutamine <=> Carbamoyl phosphate. 2 ATP + L-Glutamine + HCO3- + H2O <=> 2 ADP + Orthophosphate + L-Glutamate + Carbamoyl phosphate (R00575, EC 6.3.5.5). Catalysed by carbamoyl-phosphate synthase large subunit: carB (H3309_08840); carbamoyl-phosphate synthase small subunit: carA (H3309_08870).
3. Carbamoyl phosphate <=> L-Citrulline. Carbamoyl phosphate + L-Ornithine <=> Orthophosphate + L-Citrulline (R01398, EC 2.1.3.3). Catalysed by ornithine carbamoyltransferase: argF (H3309_03330).
4. L-Citrulline <=> N-(L-Arginino)succinate. ATP + L-Citrulline + L-Aspartate <=> AMP + Diphosphate + N-(L-Arginino)succinate (R01954, EC 6.3.4.5). Catalysed by argininosuccinate synthase: H3309_15325.
5. N-(L-Arginino)succinate <=> L-Arginine. N-(L-Arginino)succinate <=> Fumarate + L-Arginine (R01086, EC 4.3.2.1). Catalysed by argininosuccinate lyase: argH (H3309_01915).
6. L-Arginine <=> CO2 + Ammonia. Reaction R13308. No gene is listed for this step.

Pantothenate biosynthesis, valine/L-aspartate => pantothenate (module M00119, partly present):
1. L-Valine <=> 3-Methyl-2-oxobutanoic acid. Reaction R01214 (H3309_05700), as in step 5 of module M00019.
2. 3-Methyl-2-oxobutanoic acid <=> 2-Dehydropantoate. 5,10-Methylenetetrahydrofolate + 3-Methyl-2-oxobutanoic acid + H2O <=> Tetrahydrofolate + 2-Dehydropantoate (R01226, EC 2.1.2.11). Catalysed by 3-methyl-2-oxobutanoate hydroxymethyltransferase: panB (H3309_05560).
3. 2-Dehydropantoate <=> (R)-Pantoate. (R)-Pantoate + NADP+ <=> 2-Dehydropantoate + NADPH + H+ (R02472, EC 1.1.1.169). Catalysed by 2-dehydropantoate 2-reductase: H3309_07410.
4. New starting compound: L-Aspartate <=> beta-Alanine. Reaction R00489. No gene is listed for this step.
5. (R)-Pantoate + beta-Alanine <=> Pantothenate. ATP + (R)-Pantoate + beta-Alanine <=> AMP + Diphosphate + Pantothenate (R02473, EC 6.3.2.1). Catalysed by pantoate--beta-alanine ligase: H3309_05355.

Phenylalanine biosynthesis, chorismate => phenylpyruvate => phenylalanine (module M00024, partly present):
1. Chorismate <=> Prephenate (R01715, EC 5.4.99.5). Catalysed by chorismate mutase: H3309_08920.
2. Prephenate <=> Phenylpyruvate. Prephenate <=> Phenylpyruvate + H2O + CO2 (R01373, EC 4.2.1.51). Catalysed by prephenate dehydratase: H3309_06130.
3. Phenylpyruvate <=> L-Phenylalanine. L-Phenylalanine + 2-Oxoglutarate <=> Phenylpyruvate + L-Glutamate (R00694, EC 2.6.1.1, 2.6.1.9). Catalysed by aspartate aminotransferase: H3309_01115; histidinol-phosphate aminotransferase: H3309_00315, H3309_07660.

Okenone biosynthesis, bacteria, lycopene => okenone (module M01043, partly present):
1. Lycopene <=> gamma-Carotene. Reaction R05341 (crtY), as in step 1 of module M01045.
2. gamma-Carotene <=> 1'-Hydroxy-gamma-carotene. gamma-Carotene + H2O <=> 1'-Hydroxy-gamma-carotene (R07516, EC 4.2.1.131). Catalysed by carotenoid 1,2-hydratase: H3309_05730.
3. 1'-Hydroxy-gamma-carotene <=> 1'-Hydroxy-1',2'-dihydro-beta,psi-caroten-4'-one. Reaction R12752. No gene is listed for this step.
4. 1'-Hydroxy-1',2'-dihydro-beta,psi-caroten-4'-one <=> Thiothece-474. 1'-Hydroxy-1',2'-dihydro-beta,psi-caroten-4'-one + S-Adenosyl-L-methionine <=> Thiothece-474 + S-Adenosyl-L-homocysteine (R12753, EC 2.1.1.210). Catalysed by demethylspheroidene O-methyltransferase: H3309_05740.
5. Thiothece-474 <=> Okenone. Reaction R07849. No gene is listed for this step.

C10-C20 isoprenoid biosynthesis, bacteria (module M00364, partly present):
1. Dimethylallyl diphosphate + Isopentenyl diphosphate <=> Geranyl diphosphate. Dimethylallyl diphosphate + Isopentenyl diphosphate <=> Diphosphate + Geranyl diphosphate (R01658, EC 2.5.1.1). Catalysed by farnesyl diphosphate synthase: H3309_06455.
2. Geranyl diphosphate + Isopentenyl diphosphate <=> trans,trans-Farnesyl diphosphate. Geranyl diphosphate + Isopentenyl diphosphate <=> Diphosphate + trans,trans-Farnesyl diphosphate (R02003, EC 2.5.1.10). Catalysed by farnesyl diphosphate synthase: H3309_06455.
3. trans,trans-Farnesyl diphosphate + Isopentenyl diphosphate <=> Geranylgeranyl diphosphate. Reaction R02061. No gene is listed for this step.

Lutein biosynthesis, plants, lycopene => lutein (module M01040, partly present):
1. Lycopene <=> delta-Carotene. Reaction R06963. No gene is listed for this step.
2. delta-Carotene <=> alpha-Carotene (R06962, EC 5.5.1.19). Catalysed by lycopene beta-cyclase: crtY.
3. alpha-Carotene <=> Zeinoxanthin. alpha-Carotene + 2 Reduced ferredoxin + H+ + Oxygen <=> Zeinoxanthin + 2 Oxidized ferredoxin + H2O (R07530, EC 1.14.15.24). Catalysed by beta-carotene 3-hydroxylase: H3309_12330.
4. Zeinoxanthin <=> Lutein. Reaction R07531. No gene is listed for this step.

Further reactions:
Delta7-Avenasterol <=> 5-Dehydroavenasterol. Delta7-Avenasterol + 2 Ferrocytochrome b5 + Oxygen + 2 H+ <=> 5-Dehydroavenasterol + 2 Ferricytochrome b5 + 2 H2O (R07486, EC 1.14.19.20). Catalysed by Delta7-sterol 5-desaturase: H3309_11775.
Episterol <=> 5-Dehydroepisterol. Episterol + 2 Ferrocytochrome b5 + Oxygen + 2 H+ <=> 5-Dehydroepisterol + 2 Ferricytochrome b5 + 2 H2O (R07491, EC 1.14.19.20). Catalysed by Delta7-sterol 5-desaturase: H3309_11775.
3-Oxo-OPC8-CoA <=> OPC6-CoA. OPC6-CoA + Acetyl-CoA <=> CoA + 3-Oxo-OPC8-CoA (R07891, EC 2.3.1.16). Catalysed by acetyl-CoA acyltransferase: H3309_06395, H3309_13580, H3309_16855.
3-Oxo-OPC6-CoA <=> OPC4-CoA. OPC4-CoA + Acetyl-CoA <=> CoA + 3-Oxo-OPC6-CoA (R07895, EC 2.3.1.16). Catalysed by acetyl-CoA acyltransferase: H3309_06395, H3309_13580, H3309_16855.
3-Oxo-OPC4-CoA <=> (+)-7-Isojasmonic acid CoA. (+)-7-Isojasmonic acid CoA + Acetyl-CoA <=> CoA + 3-Oxo-OPC4-CoA (R07899, EC 2.3.1.16). Catalysed by acetyl-CoA acyltransferase: H3309_06395, H3309_13580, H3309_16855.
Acetyl-CoA <=> Acetoacetyl-CoA. 2 Acetyl-CoA <=> CoA + Acetoacetyl-CoA (R00238, EC 2.3.1.16, 2.3.1.9). Catalysed by acetyl-CoA C-acetyltransferase: H3309_00290, H3309_07335, H3309_08475, H3309_16270, H3309_16700; acetyl-CoA acyltransferase: H3309_06395, H3309_13580, H3309_16855.
(5S,6S)-6-Amino-5-hydroxycyclohexa-1,3-diene-1-carboxylate <=> (1R,6S)-6-Amino-5-oxocyclohex-2-ene-1-carboxylate (R09707, EC 5.3.3.17). Catalysed by trans-2,3-dihydro-3-hydroxyanthranilate isomerase: H3309_05345.
2-Phosphoglycolate <=> Glycolate. 2-Phosphoglycolate + H2O <=> Glycolate + Orthophosphate (R01334, EC 3.1.3.18). Catalysed by phosphoglycolate phosphatase: gph (H3309_09535), H3309_12445.
Glycolate + Oxygen <=> Glyoxylate + Hydrogen peroxide (R00475, EC 1.1.3.15). Catalysed by glycolate dehydrogenase FAD-linked subunit: H3309_13255, H3309_14360.
Hydrogen peroxide <=> Oxygen. 2 Hydrogen peroxide <=> Oxygen + 2 H2O (R00009, EC 1.11.1.6). Catalysed by catalase: H3309_06870.
Glycine <=> L-Serine. 5,10-Methylenetetrahydrofolate + Glycine + H2O <=> Tetrahydrofolate + L-Serine (R00945, EC 2.1.2.1). Catalysed by glycine hydroxymethyltransferase: H3309_12805.
Hydroxypyruvate <=> D-Glycerate. D-Glycerate + NAD+ <=> Hydroxypyruvate + NADH + H+ (R01388, EC 1.1.1.26). Catalysed by glyoxylate reductase: H3309_02005.
Glycine <=> Ammonia. Glycine + Tetrahydrofolate + NAD+ <=> 5,10-Methylenetetrahydrofolate + Ammonia + CO2 + NADH + H+ (R01221, EC 1.4.1.27). Catalysed by glycine cleavage system P protein (glycine dehydrogenase) subunit 1: gcvPA (H3309_06070); glycine cleavage system P protein (glycine dehydrogenase) subunit 2: gcvPB (H3309_06075); dihydrolipoyl dehydrogenase: lpdA (H3309_03380), lpdA (H3309_15930); glycine cleavage system T protein (aminomethyltransferase): gcvT (H3309_06055); glycine cleavage system H protein: gcvH (H3309_06060).
Demethylmenaquinol <=> Menaquinol. Demethylmenaquinol + S-Adenosyl-L-methionine <=> Menaquinol + S-Adenosyl-L-homocysteine (R09736, EC 2.1.1.163). Catalysed by demethylmenaquinone methyltransferase / 2-methoxy-6-polyprenyl-1,4-benzoquinol methylase: H3309_15635.
D-Fructose 6-phosphate <=> D-Mannose 6-phosphate. D-Mannose 6-phosphate <=> D-Fructose 6-phosphate (R00772, EC 5.3.1.8). Catalysed by mannose-1-phosphate guanylyltransferase / mannose-6-phosphate isomerase: H3309_05385.
D-Mannose 6-phosphate <=> D-Mannose 1-phosphate (R01818, EC 5.4.2.8). Catalysed by phosphomannomutase: H3309_05370.
D-Mannose 1-phosphate <=> GDP-mannose. GTP + D-Mannose 1-phosphate <=> Diphosphate + GDP-mannose (R00885, EC 2.7.7.13). Catalysed by mannose-1-phosphate guanylyltransferase / mannose-6-phosphate isomerase: H3309_05385.
L-Galactose <=> L-Galactono-1,4-lactone. L-Galactose + NAD+ <=> L-Galactono-1,4-lactone + NADH + H+ (R07675, EC 1.1.1.122). Catalysed by D-threo-aldose 1-dehydrogenase: H3309_07080.
Glycine <=> 5-Aminolevulinate. Succinyl-CoA + Glycine <=> 5-Aminolevulinate + CoA + CO2 (R00830, EC 2.3.1.37). Catalysed by 5-aminolevulinate synthase: hemA (H3309_10300), hemA (H3309_12825).
Anthraniloyl-CoA <=> 2-Methylquinolin-4-ol. Anthraniloyl-CoA + 2 Malonyl-CoA <=> 2-Methylquinolin-4-ol + 3 CO2 + 3 CoA (R12049, EC 2.3.1.-). Catalysed by acyl carrier protein: H3309_08670, H3309_11265, H3309_12145, H3309_13545.
Indoleglycerol phosphate <=> Indole. Indoleglycerol phosphate <=> Indole + D-Glyceraldehyde 3-phosphate (R02340, EC 4.2.1.20). Catalysed by tryptophan synthase alpha chain: H3309_15425; tryptophan synthase beta chain: trpB.
L-Methionine <=> S-Adenosyl-L-methionine. Orthophosphate + Diphosphate + S-Adenosyl-L-methionine <=> ATP + L-Methionine + H2O (R00177, EC 2.5.1.6). Catalysed by S-adenosylmethionine synthetase: H3309_16500.
L-Tryptophan <=> 7-Chloro-L-tryptophan. L-Tryptophan + FADH2 + Cl- + Oxygen + H+ <=> 7-Chloro-L-tryptophan + FAD + 2 H2O (R09570, EC 1.14.19.9). Catalysed by tryptophan 7-halogenase: H3309_12395, H3309_12510.
Canthaxanthin <=> Phoenicoxanthin. Canthaxanthin + 2 Reduced ferredoxin + H+ + Oxygen <=> Phoenicoxanthin + 2 Oxidized ferredoxin + H2O (R07568, EC 1.14.15.24). Catalysed by beta-carotene 3-hydroxylase: H3309_12330.
Phoenicoxanthin <=> Astaxanthin. Phoenicoxanthin + 2 Reduced ferredoxin + H+ + Oxygen <=> Astaxanthin + 2 Oxidized ferredoxin + H2O (R07572, EC 1.14.15.24). Catalysed by beta-carotene 3-hydroxylase: H3309_12330.
L-Arogenate <=> L-Tyrosine. L-Arogenate + NAD+ <=> L-Tyrosine + CO2 + NADH + H+ (R00732, EC 1.3.1.43). Catalysed by cyclohexadieny/prephenate dehydrogenase: H3309_07665.
L-Arogenate <=> L-Phenylalanine. L-Arogenate <=> L-Phenylalanine + H2O + CO2 (R00691, EC 4.2.1.51). Catalysed by prephenate dehydratase: H3309_06130.
L-Glutamate + L-Cysteine => gamma-L-Glutamyl-L-cysteine. ATP + L-Glutamate + L-Cysteine <=> ADP + Orthophosphate + gamma-L-Glutamyl-L-cysteine (R00894, EC 6.3.2.2). Catalysed by glutamate---cysteine ligase: H3309_08655.
trans,trans-Farnesyl diphosphate <=> di-trans,poly-cis-Undecaprenyl diphosphate. trans,trans-Farnesyl diphosphate + 8 Isopentenyl diphosphate <=> di-trans,poly-cis-Undecaprenyl diphosphate + 8 Diphosphate (R06447, EC 2.5.1.31). Catalysed by undecaprenyl diphosphate synthase: uppS (H3309_05935).
trans,trans-Farnesyl diphosphate <=> all-trans-Octaprenyl diphosphate. trans,trans-Farnesyl diphosphate + 5 Isopentenyl diphosphate <=> all-trans-Octaprenyl diphosphate + 5 Diphosphate (R09248, EC 2.5.1.90). Catalysed by octaprenyl-diphosphate synthase: H3309_08915.
Acyl-carrier protein + Malonyl-CoA <=> Malonyl-[acyl-carrier protein]. Malonyl-CoA + Acyl-carrier protein <=> CoA + Malonyl-[acyl-carrier protein] (R01626, EC 2.3.1.39). Catalysed by [acyl-carrier-protein] S-malonyltransferase: fabD (H3309_13555).
Acetyl-CoA <=> Malonyl-CoA. ATP + Acetyl-CoA + HCO3- <=> ADP + Orthophosphate + Malonyl-CoA (R00742, EC 6.4.1.2). Catalysed by acetyl-CoA carboxylase, biotin carboxylase subunit: accC (H3309_12765); acetyl-CoA carboxylase carboxyl transferase subunit alpha: H3309_13750; acetyl-CoA carboxylase carboxyl transferase subunit beta: H3309_15420; acetyl-CoA carboxylase biotin carboxyl carrier protein: H3309_12760.
Acetaldehyde <=> Acetate. Acetaldehyde + NAD+ + H2O <=> Acetate + NADH + H+ (R00710, EC 1.2.1.3). Catalysed by aldehyde dehydrogenase (NAD+): H3309_11305.
Acetate <=> Acetyl-CoA. ATP + Acetate + CoA <=> AMP + Diphosphate + Acetyl-CoA (R00235, EC 6.2.1.1). Catalysed by acetyl-CoA synthetase: acs (H3309_15775).
Propanoyl-CoA + Acetyl-CoA <=> 2-Methylacetoacetyl-CoA. Propanoyl-CoA + Acetyl-CoA <=> CoA + 2-Methylacetoacetyl-CoA (R00927, EC 2.3.1.16). Catalysed by acetyl-CoA acyltransferase: H3309_06395, H3309_13580, H3309_16855.
cis-beta-D-Glucosyl-2-hydroxycinnamate <=> cis-2-Hydroxycinnamate. cis-beta-D-Glucosyl-2-hydroxycinnamate + H2O <=> cis-2-Hydroxycinnamate + D-Glucose (R04998, EC 3.2.1.21). Catalysed by beta-glucosidase: H3309_16100; beta-glucosidase: H3309_08315.
Malonyl-CoA <=> Dodecanoyl-[acyl-carrier protein]. Malonyl-CoA + Acetyl-CoA <=> Dodecanoyl-[acyl-carrier protein] (R11671). Catalysed by 3-oxoacyl-[acyl-carrier protein] reductase: H3309_08320, fabG (H3309_13550), H3309_15165; enoyl-[acyl-carrier protein] reductase I: fabI (H3309_11830); [acyl-carrier-protein] S-malonyltransferase: fabD.
L-Aspartate <=> Oxaloacetate. L-Aspartate + 2-Oxoglutarate <=> Oxaloacetate + L-Glutamate (R00355, EC 2.6.1.1). Catalysed by aspartate aminotransferase: H3309_01115.
Oxaloacetate <=> Phosphoenolpyruvate. ATP + Oxaloacetate <=> ADP + Phosphoenolpyruvate + CO2 (R00341, EC 4.1.1.49). Catalysed by phosphoenolpyruvate carboxykinase (ATP): H3309_02660.
Pyruvate <=> Phosphoenolpyruvate. ATP + Pyruvate <=> ADP + Phosphoenolpyruvate (R00200, EC 2.7.1.40). Catalysed by pyruvate kinase: pyk (H3309_14830).
Pyruvate <=> Acetyl-CoA. Pyruvate + CoA + NAD+ <=> Acetyl-CoA + CO2 + NADH + H+ (R00209, EC 1.2.1.104). Catalysed by pyruvate dehydrogenase E1 component subunit alpha: pdhA (H3309_03410); pyruvate dehydrogenase E1 component subunit beta: H3309_03405; pyruvate dehydrogenase E1 component: H3309_11850; dihydrolipoyl dehydrogenase: lpdA; pyruvate dehydrogenase E2 component (dihydrolipoyllysine-residue acetyltransferase): H3309_03395.
Pyruvate <=> Acetyl-CoA. 2 Reduced ferredoxin + Acetyl-CoA + CO2 + 2 H+ <=> 2 Oxidized ferredoxin + Pyruvate + CoA (R01196, EC 1.2.7.11). Catalysed by 2-oxoglutarate/2-oxoacid ferredoxin oxidoreductase subunit alpha: H3309_03900; 2-oxoglutarate/2-oxoacid ferredoxin oxidoreductase subunit beta: H3309_03915.
Dopamine <=> 3,4-Dihydroxyphenylacetaldehyde. Dopamine + H2O + Oxygen <=> 3,4-Dihydroxyphenylacetaldehyde + Ammonia + Hydrogen peroxide (R04300, EC 1.4.3.4). Catalysed by monoamine oxidase: H3309_02750.
L-Tyrosine <=> 3-(4-Hydroxyphenyl)pyruvate. L-Tyrosine + 2-Oxoglutarate <=> 3-(4-Hydroxyphenyl)pyruvate + L-Glutamate (R00734, EC 2.6.1.1, 2.6.1.9). Catalysed by aspartate aminotransferase: H3309_01115; histidinol-phosphate aminotransferase: H3309_00315, H3309_07660.
Geranylgeranyl diphosphate <=> Phytyl diphosphate. Geranylgeranyl diphosphate + 3 H+ + 3 NADPH <=> Phytyl diphosphate + 3 NADP+ (R02063, EC 1.3.1.83). Catalysed by geranylgeranyl diphosphate/geranylgeranyl-bacteriochlorophyllide a reductase: H3309_05840.
all-trans-Neurosporene <=> beta-Zeacarotene (R04801, EC 5.5.1.19). Catalysed by lycopene beta-cyclase: crtY.
all-trans-Neurosporene <=> Chloroxanthin. all-trans-Neurosporene + H2O <=> Chloroxanthin (R07532, EC 4.2.1.131). Catalysed by carotenoid 1,2-hydratase: H3309_05730.
Chloroxanthin <=> 3,4-Dihydrospheroidene. Chloroxanthin + S-Adenosyl-L-methionine <=> 3,4-Dihydrospheroidene + S-Adenosyl-L-homocysteine (R07533, EC 2.1.1.210). Catalysed by demethylspheroidene O-methyltransferase: H3309_05740.
Chloroxanthin <=> Demethylspheroidene (R07534, EC 1.3.99.27). Catalysed by 1-hydroxycarotenoid 3,4-desaturase: H3309_05735.
Demethylspheroidene <=> Spheroidene. Demethylspheroidene + S-Adenosyl-L-methionine <=> Spheroidene + S-Adenosyl-L-homocysteine (R07535, EC 2.1.1.210). Catalysed by demethylspheroidene O-methyltransferase: H3309_05740.
Spheroidene <=> Hydroxyspheroidene. Spheroidene + H2O <=> Hydroxyspheroidene (R07536, EC 4.2.1.131). Catalysed by carotenoid 1,2-hydratase: H3309_05730.
Spheroidenone <=> Hydroxyspheroidenone. Spheroidenone + H2O <=> Hydroxyspheroidenone (R07539, EC 4.2.1.131). Catalysed by carotenoid 1,2-hydratase: H3309_05730.
Dimethylallyl diphosphate <=> tRNA containing 6-isopentenyladenosine. Dimethylallyl diphosphate + tRNA adenine <=> Diphosphate + tRNA containing 6-isopentenyladenosine (R01122, EC 2.5.1.75). Catalysed by tRNA dimethylallyltransferase: miaA (H3309_00100).
Dimethylallyl diphosphate <=> 1-Hydroxy-2-methyl-2-butenyl 4-diphosphate. Dimethylallyl diphosphate + 2 Oxidized ferredoxin + H2O <=> 1-Hydroxy-2-methyl-2-butenyl 4-diphosphate + 2 Reduced ferredoxin + 2 H+ (R08210, EC 1.17.7.4). Catalysed by 4-hydroxy-3-methylbut-2-en-1-yl diphosphate reductase: ispH.
Isochorismate <=> Salicylate. Isochorismate <=> Salicylate + Pyruvate (R06602, EC 4.2.99.21). Catalysed by isochorismate pyruvate lyase: H3309_04570.
Diacetyl <=> (S)-Acetoin. Diacetyl + NADH + H+ <=> (S)-Acetoin + NAD+ (R09078, EC 1.1.1.304). Catalysed by meso-butanediol dehydrogenase / (S,S)-butanediol dehydrogenase / diacetyl reductase: H3309_07115.
2-Oxoglutarate <=> Succinyl-CoA. 2 Reduced ferredoxin + Succinyl-CoA + CO2 + 2 H+ <=> 2 Oxidized ferredoxin + 2-Oxoglutarate + CoA (R01197, EC 1.2.7.11, 1.2.7.3). Catalysed by 2-oxoglutarate/2-oxoacid ferredoxin oxidoreductase subunit alpha: H3309_03900; 2-oxoglutarate/2-oxoacid ferredoxin oxidoreductase subunit beta: H3309_03915.
2-Oxoglutarate <=> Succinyl-CoA. 2-Oxoglutarate + CoA + NAD+ <=> Succinyl-CoA + CO2 + NADH + H+ (R08549, EC 1.2.1.105). Catalysed by 2-oxoglutarate dehydrogenase E1 component: H3309_15950; dihydrolipoyl dehydrogenase: lpdA; 2-oxoglutarate dehydrogenase E2 component (dihydrolipoamide succinyltransferase): odhB (H3309_15945).
L-Glutamate <=> 2-Oxoglutarate. 2 L-Glutamate + NADP+ <=> L-Glutamine + 2-Oxoglutarate + NADPH + H+ (R00114, EC 1.4.1.13). Catalysed by glutamate synthase (NADPH) large chain: gltB (H3309_12860); glutamate synthase (NADPH) small chain: H3309_12880.
L-Glutamate <=> L-Glutamyl 5-phosphate. ATP + L-Glutamate <=> ADP + L-Glutamyl 5-phosphate (R00239, EC 2.7.2.11). Catalysed by glutamate 5-kinase: H3309_16600.
L-Glutamate <=> N-Acetyl-L-glutamate. Acetyl-CoA + L-Glutamate <=> CoA + N-Acetyl-L-glutamate (R00259, EC 2.3.1.1). Catalysed by glutamate N-acetyltransferase / amino-acid N-acetyltransferase: H3309_01240.
N-Acetyl-L-glutamate <=> N-Acetyl-L-glutamate 5-phosphate. ATP + N-Acetyl-L-glutamate <=> ADP + N-Acetyl-L-glutamate 5-phosphate (R02649, EC 2.7.2.8). Catalysed by acetylglutamate kinase: argB (H3309_02535).
Uroporphyrinogen I <=> Coproporphyrinogen I. Uroporphyrinogen I <=> Coproporphyrinogen I + 4 CO2 (R04972, EC 4.1.1.37). Catalysed by uroporphyrinogen decarboxylase: H3309_15750.
Protoporphyrin <=> Magnesium protoporphyrin. ATP + Protoporphyrin + Magnesium cation + H2O <=> ADP + Orthophosphate + Magnesium protoporphyrin + 2 H+ (R03877, EC 6.6.1.1). Catalysed by magnesium chelatase subunit H: H3309_10325; magnesium chelatase subunit D: H3309_09585; magnesium chelatase subunit I: bchI (H3309_09590).
Magnesium protoporphyrin <=> Magnesium protoporphyrin monomethyl ester. S-Adenosyl-L-methionine + Magnesium protoporphyrin <=> S-Adenosyl-L-homocysteine + Magnesium protoporphyrin monomethyl ester (R04237, EC 2.1.1.11). Catalysed by magnesium-protoporphyrin O-methyltransferase: H3309_10315.
Magnesium protoporphyrin monomethyl ester <=> 13(1)-Hydroxy-magnesium-protoporphyrin IX 13-monomethyl ester. Magnesium protoporphyrin monomethyl ester + NADPH + H+ + Oxygen <=> 13(1)-Hydroxy-magnesium-protoporphyrin IX 13-monomethyl ester + NADP+ + H2O (R06265, EC 1.14.13.81). Catalysed by magnesium-protoporphyrin IX monomethyl ester (oxidative) cyclase: acsF (H3309_10305).
13(1)-Hydroxy-magnesium-protoporphyrin IX 13-monomethyl ester <=> 13(1)-Oxo-magnesium-protoporphyrin IX 13-monomethyl ester. 13(1)-Hydroxy-magnesium-protoporphyrin IX 13-monomethyl ester + NADPH + H+ + Oxygen <=> 13(1)-Oxo-magnesium-protoporphyrin IX 13-monomethyl ester + NADP+ + 2 H2O (R06266, EC 1.14.13.81). Catalysed by magnesium-protoporphyrin IX monomethyl ester (oxidative) cyclase: acsF.
13(1)-Oxo-magnesium-protoporphyrin IX 13-monomethyl ester <=> Divinylprotochlorophyllide. 13(1)-Oxo-magnesium-protoporphyrin IX 13-monomethyl ester + NADPH + H+ + Oxygen <=> Divinylprotochlorophyllide + NADP+ + 2 H2O (R06267, EC 1.14.13.81). Catalysed by magnesium-protoporphyrin IX monomethyl ester (oxidative) cyclase: acsF.
Heme <=> Heme O. Heme + H2O + trans,trans-Farnesyl diphosphate <=> Heme O + Diphosphate (R07411, EC 2.5.1.141). Catalysed by heme o synthase: H3309_15220.
Heme O <=> Heme A. Heme O + H2O + 2 Acceptor <=> Heme A + 2 Reduced acceptor (R07412, EC 1.17.99.9). Catalysed by heme a synthase: H3309_06765.
3-Phospho-D-glycerate <=> 3-Phospho-D-glyceroyl phosphate. ATP + 3-Phospho-D-glycerate <=> ADP + 3-Phospho-D-glyceroyl phosphate (R01512, EC 2.7.2.3). Catalysed by phosphoglycerate kinase: H3309_04605.
3-Phospho-D-glycerate <=> 3-Phosphonooxypyruvate. 3-Phospho-D-glycerate + NAD+ <=> 3-Phosphonooxypyruvate + NADH + H+ (R01513, EC 1.1.1.95). Catalysed by D-3-phosphoglycerate dehydrogenase / 2-oxoglutarate reductase: H3309_03805.
L-Serine <=> Pyruvate. L-Serine <=> Pyruvate + Ammonia (R00220, EC 4.3.1.19). Catalysed by threonine dehydratase: H3309_02710, H3309_07745, H3309_09000.
L-Serine <=> O-Phospho-L-serine. O-Phospho-L-serine + H2O <=> L-Serine + Orthophosphate (R00582, EC 3.1.3.3). Catalysed by phosphoserine phosphatase: serB (H3309_00105).
O-Phospho-L-serine <=> 3-Phosphonooxypyruvate. O-Phospho-L-serine + 2-Oxoglutarate <=> 3-Phosphonooxypyruvate + L-Glutamate (R04173, EC 2.6.1.52). Catalysed by phosphoserine aminotransferase: H3309_03810.
L-Cystathionine <=> L-Homocysteine. L-Cystathionine + H2O <=> L-Homocysteine + Ammonia + Pyruvate (R01286, EC 4.4.1.13). Catalysed by cysteine-S-conjugate beta-lyase: metC (H3309_04365).
L-Homocysteine <=> L-Methionine. 5-Methyltetrahydrofolate + L-Homocysteine <=> Tetrahydrofolate + L-Methionine (R00946, EC 2.1.1.13). Catalysed by 5-methyltetrahydrofolate--homocysteine methyltransferase: metH (H3309_07805), H3309_07810.
2-(2'-Methylthio)ethylmalic acid <=> 3-(2'-Methylthio)ethylmalic acid (R08620, EC 4.2.1.170). Catalysed by 3-isopropylmalate/(R)-2-methylmalate dehydratase large subunit: H3309_03665, leuC.
2-Oxo-5-methylthiopentanoic acid <=> Homomethionine. 2-Oxo-5-methylthiopentanoic acid + L-Amino acid <=> Homomethionine + 2-Oxo acid (R08622, EC 2.6.1.-). Catalysed by branched-chain amino acid aminotransferase: H3309_05700.
L-Homocysteine <=> L-Methionine. 5-Methyltetrahydropteroyltri-L-glutamate + L-Homocysteine <=> Tetrahydropteroyltri-L-glutamate + L-Methionine (R04405, EC 2.1.1.14). Catalysed by 5-methyltetrahydropteroyltriglutamate--homocysteine methyltransferase: H3309_03490.
D-Glycerate <=> 2-Phospho-D-glycerate. D-Glycerate + ATP <=> 2-Phospho-D-glycerate + ADP (R08572, EC 2.7.1.165). Catalysed by glycerate 2-kinase: H3309_00675.
2-Phospho-D-glycerate <=> Phosphoenolpyruvate. 2-Phospho-D-glycerate <=> Phosphoenolpyruvate + H2O (R00658, EC 4.2.1.11). Catalysed by enolase 1/2/3: eno (H3309_03420).
2-Phospho-D-glycerate <=> 3-Phospho-D-glycerate (R01518, EC 5.4.2.11). Catalysed by 2,3-bisphosphoglycerate-dependent phosphoglycerate mutase: gpmA (H3309_11360); 2,3-bisphosphoglycerate-dependent phosphoglycerate mutase: H3309_03200, H3309_10765.
Ammonia <=> L-Glutamine. L-Glutamine + H2O <=> L-Glutamate + Ammonia (R00256, EC 3.5.1.2, 6.3.5.5). Catalysed by carbamoyl-phosphate synthase large subunit: carB; carbamoyl-phosphate synthase small subunit: carA; phosphoribosylformylglycinamidine synthase subunit PurQ / glutaminase: purQ (H3309_04100).
L-Proline <=> (S)-1-Pyrroline-5-carboxylate. L-Proline + NAD+ <=> (S)-1-Pyrroline-5-carboxylate + NADH + H+ (R01248, EC 1.5.1.2). Catalysed by pyrroline-5-carboxylate reductase: H3309_05685.
L-Proline <=> (S)-1-Pyrroline-5-carboxylate. L-Proline + NADP+ <=> (S)-1-Pyrroline-5-carboxylate + NADPH + H+ (R01251, EC 1.5.1.2). Catalysed by pyrroline-5-carboxylate reductase: H3309_05685.
L-Proline <=> (S)-1-Pyrroline-5-carboxylate. L-Proline + Quinone <=> (S)-1-Pyrroline-5-carboxylate + Hydroquinone (R01253, EC 1.5.5.2). Catalysed by RHH-type transcriptional regulator, proline utilization regulon repressor / proline dehydrogenase / delta 1-pyrroline-5-carboxylate dehydrogenase: putA (H3309_05380).
ATP + Glycerol <=> ADP + sn-Glycerol 3-phosphate (R00847, EC 2.7.1.30). Catalysed by glycerol kinase: glpK (H3309_11520).
Links D-Glyceraldehyde and D-Glycerate. D-Glyceraldehyde + NAD+ + H2O <=> D-Glycerate + NADH + H+ (R01752, EC 1.2.1.3). Catalysed by aldehyde dehydrogenase (NAD+): H3309_11305.
CDP-diacylglycerol <=> Phosphatidylserine. CDP-diacylglycerol + L-Serine <=> CMP + Phosphatidylserine (R01800, EC 2.7.8.8). Catalysed by CDP-diacylglycerol---serine O-phosphatidyltransferase: H3309_06775, H3309_10545.
Phosphatidylserine <=> Phosphatidylethanolamine. Phosphatidylserine <=> Phosphatidylethanolamine + CO2 (R02055, EC 4.1.1.65). Catalysed by phosphatidylserine decarboxylase: H3309_06770.
Phosphatidate <=> CDP-diacylglycerol. CTP + Phosphatidate <=> Diphosphate + CDP-diacylglycerol (R01799, EC 2.7.7.41). Catalysed by phosphatidate cytidylyltransferase: H3309_05940.
Phosphatidate <=> 1-Acyl-sn-glycerol 3-phosphate. Phosphatidate + CoA <=> 1-Acyl-sn-glycerol 3-phosphate + Acyl-CoA (R02241, EC 2.3.1.51). Catalysed by 1-acyl-sn-glycerol-3-phosphate acyltransferase: H3309_03590.
ADP <=> ATP. ATP + NDP <=> ADP + Nucleoside triphosphate (R00331, EC 2.7.4.6). Catalysed by nucleoside-diphosphate kinase: ndk (H3309_15870).
